Reactions with no subsystem in Xylella fastidiosa 9a5c (part 2 of 2)
Subsystem of Xylella fastidiosa 9a5c (ModelSEED/ProjectNotebooks), a genome-scale metabolic model of Xylella fastidiosa 9a5c. It holds 249 reactions and 179 genes.

123. 6-methyl-3-oxo-octanoyl-ACP:NADP+ oxidoreductase (rxn05364), EC 1.1.1.0
   6-methyl-3-oxo-octanoyl-ACP + H+ + NADPH <=> 6-methyl-3-hydroxy-octanoyl-ACP + NADP  (cytosol)
   Genes: peg_668

124. 6-methyl-3-hydroxy-octanoyl-ACP hydro-lyase (rxn05365), EC 4.2.1.0
   6-methyl-3-hydroxy-octanoyl-ACP <=> H2O + 6-methyl-trans-oct-2-enoyl-ACP  (cytosol)
   Genes: peg_1041

125. 6-methyl-trans-oct-2-enoyl-ACP:NADP+ oxidoreductase (A-specific) (rxn05366), EC 1.3.1.0
   H+ + 6-methyl-trans-oct-2-enoyl-ACP + NADPH => 6-methyl-octanoyl-ACP + NADP  (cytosol)
   Genes: GAP

126. 6-methyl-octanoyl-ACP:malonyl-[acyl-carrier-protein] C-acyltransferase (decarboxylating) (rxn05367), EC 2.3.1.0
   H+ + Malonyl-acyl-carrierprotein- + 6-methyl-octanoyl-ACP => CO2 + 8-methyl-3-oxo-decanoyl-ACP + ACP  (cytosol)
   Genes: peg_670 or peg_1635 or peg_1810

127. 8-methyl-3-oxo-decanoyl-ACP:NADP+ oxidoreductase (rxn05368), EC 1.1.1.0
   8-methyl-3-oxo-decanoyl-ACP + H+ + NADPH <=> 8-methyl-3-hydroxy-decanoyl-ACP + NADP  (cytosol)
   Genes: peg_668

128. 8-methyl-3-hydroxy-decanoyl-ACP hydro-lyase (rxn05369), EC 4.2.1.0
   8-methyl-3-hydroxy-decanoyl-ACP <=> H2O + 8-methyl-trans-dec-2-enoyl-ACP  (cytosol)
   Genes: peg_1041

129. 8-methyl-trans-dec-2-enoyl-ACP:NADP+ oxidoreductase (A-specific) (rxn05370), EC 1.3.1.0
   H+ + NADPH + 8-methyl-trans-dec-2-enoyl-ACP => 8-methyl-decanoyl-ACP + NADP  (cytosol)
   Genes: GAP

130. 8-methyl-decanoyl-ACP:malonyl-[acyl-carrier-protein] C-acyltransferase (decarboxylating) (rxn05371), EC 2.3.1.0
   H+ + Malonyl-acyl-carrierprotein- + 8-methyl-decanoyl-ACP => 10-methyl-3-oxo-dodecanoyl-ACP + CO2 + ACP  (cytosol)
   Genes: peg_670 or peg_1635 or peg_1810

131. 10-methyl-3-oxo-dodecanoyl-ACP:NADP+ oxidoreductase (rxn05372), EC 1.1.1.0
   10-methyl-3-oxo-dodecanoyl-ACP + H+ + NADPH <=> 10-methyl-3-hydroxy-dodecanoyl-ACP + NADP  (cytosol)
   Genes: peg_668

132. 10-methyl-3-hydroxy-dodecanoyl-ACP hydro-lyase (rxn05373), EC 4.2.1.0
   10-methyl-3-hydroxy-dodecanoyl-ACP <=> H2O + 10-methyl-trans-dodec-2-enoyl-ACP  (cytosol)
   Genes: peg_1041

133. 10-methyl-trans-dodec-2-enoyl-ACP:NADP+ oxidoreductase (A-specific) (rxn05374), EC 1.3.1.0
   H+ + 10-methyl-trans-dodec-2-enoyl-ACP + NADPH => 10-methyl-dodecanoyl-ACP + NADP  (cytosol)
   Genes: GAP

134. 10-methyl-dodecanoyl-ACP:malonyl-[acyl-carrier-protein] C-acyltransferase (decarboxylating) (rxn05375), EC 2.3.1.0
   10-methyl-dodecanoyl-ACP + H+ + Malonyl-acyl-carrierprotein- => CO2 + ACP + 12-methyl-3-oxo-tetra-decanoyl-ACP  (cytosol)
   Genes: peg_670 or peg_1635 or peg_1810

135. 12-methyl-3-oxo-tetra-decanoyl-ACP:NADP+ oxidoreductase (rxn05376), EC 1.1.1.0
   H+ + 12-methyl-3-oxo-tetra-decanoyl-ACP + NADPH <=> 12-methyl-3-hydroxy-tetra-decanoyl-ACP + NADP  (cytosol)
   Genes: peg_668

136. 12-methyl-3-hydroxy-tetra-decanoyl-ACP hydro-lyase (rxn05377), EC 4.2.1.0
   12-methyl-3-hydroxy-tetra-decanoyl-ACP <=> 12-methyl-trans-tetra-dec-2-enoyl-ACP + H2O  (cytosol)
   Genes: peg_1041

137. 12-methyl-trans-tetra-dec-2-enoyl-ACP:NADP+ oxidoreductase (A-specific) (rxn05378), EC 1.3.1.0
   12-methyl-trans-tetra-dec-2-enoyl-ACP + H+ + NADPH => 12-methyl-tetra-decanoyl-ACP + NADP  (cytosol)
   Genes: GAP

138. 12-methyl-tetra-decanoyl-ACP:malonyl-[acyl-carrier-protein] C-acyltransferase (decarboxylating) (rxn05379), EC 2.3.1.0
   H+ + Malonyl-acyl-carrierprotein- + 12-methyl-tetra-decanoyl-ACP => CO2 + 14-methyl-3-oxo-hexa-decanoyl-ACP + ACP  (cytosol)
   Genes: peg_670 or peg_1635 or peg_1810

139. 14-methyl-3-oxo-hexa-decanoyl-ACP:NADP+ oxidoreductase (rxn05380), EC 1.1.1.0
   14-methyl-3-oxo-hexa-decanoyl-ACP + H+ + NADPH <=> 14-methyl-3-hydroxy-hexa-decanoyl-ACP + NADP  (cytosol)
   Genes: peg_668

140. 14-methyl-3-hydroxy-hexa-decanoyl-ACP hydro-lyase (rxn05381), EC 4.2.1.0
   14-methyl-3-hydroxy-hexa-decanoyl-ACP <=> 14-methyl-trans-hexa-dec-2-enoyl-ACP + H2O  (cytosol)
   Genes: peg_1041

141. 14-methyl-trans-hexa-dec-2-enoyl-ACP:NAD+ oxidoreductase (A-specific) (rxn05438), EC 1.3.1.0
   14-methyl-trans-hexa-dec-2-enoyl-ACP + H+ + NADH => NAD + 14-methyl-hexa-decanoyl-ACP  (cytosol)
   Genes: GAP

142. glycerol-3-phosphate acyltransferase (C16:1) (rxn08550), EC 2.3.1.15
   Hexadecenoyl-ACP + Glycerol-3-phosphate => 1-hexadec-9-enoyl-sn-glycerol 3-phosphate + ACP  (cytosol)
   Genes: peg_1028

143. glycerol-3-phosphate acyltransferase (C18:1) (rxn08552), EC 2.3.1.15
   Glycerol-3-phosphate + Octadecenoyl-ACP => ACP + 1-octadec-11-enoyl-sn-glycerol 3-phosphate  (cytosol)
   Genes: peg_1028

144. glycerol-3-phosphate acyltransferase (C12:0) (rxn08546), EC 2.3.1.15
   Dodecanoyl-ACP + Glycerol-3-phosphate => ACP + 1-dodecanoyl-sn-glycerol 3-phosphate  (cytosol)
   Genes: peg_1028

145. glycerol-3-phosphate acyltransferase (C14:1) (rxn08548), EC 2.3.1.15
   Tetradecenoyl-ACP + Glycerol-3-phosphate => ACP + 1-tetradec-7-enoyl-sn-glycerol 3-phosphate  (cytosol)
   Genes: peg_1028

146. glycerol-3-phosphate acyltransferase (C14:0) (rxn08547), EC 2.3.1.15
   Myristoyl-ACP + Glycerol-3-phosphate => 1-tetradecanoyl-sn-glycerol 3-phosphate + ACP  (cytosol)
   Genes: peg_1028

147. glycerol-3-phosphate acyltransferase (C16:0) (rxn08549), EC 2.3.1.15
   Palmitoyl-ACP + Glycerol-3-phosphate => ACP + 1-hexadecanoyl-sn-glycerol 3-phosphate  (cytosol)
   Genes: peg_1028

148. palmitoyl-glycerol-3-phosphate O-acyltransferase (rxn10202), EC 2.3.1.15
   Palmitoyl-CoA + Glycerol-3-phosphate => 1-hexadecanoyl-sn-glycerol 3-phosphate + CoA  (cytosol)
   Genes: peg_1028

149. isohexadecanoyl-CDPdiacylglycerol:sn-glycerol-3-phosphate 3-phosphatidyltransferase (rxn10264), EC 2.7.8.5
   CDP-1,2-diisohexadecanoylglycerol + Glycerol-3-phosphate <=> Diisohexadecanoylphosphatidylglycerophosphate + CMP  (cytosol)
   Genes: peg_2296

150. anteisopentadecanoyl-CDPdiacylglycerol:sn-glycerol-3-phosphate 3-phosphatidyltransferase (rxn10263), EC 2.7.8.5
   CDP-1,2-dianteisopentadecanoylglycerol + Glycerol-3-phosphate <=> Dianteisopentadecanoylphosphatidylglycerophosphate + CMP  (cytosol)
   Genes: peg_2296

151. isopentadecanoyl-CDPdiacylglycerol:sn-glycerol-3-phosphate 3-phosphatidyltransferase (rxn10262), EC 2.7.8.5
   Glycerol-3-phosphate + CDP-1,2-diisopentadecanoylglycerol <=> Diisopentadecanoylphosphatidylglycerophosphate + CMP  (cytosol)
   Genes: peg_2296

152. isotetradecanoyl-CDPdiacylglycerol:sn-glycerol-3-phosphate 3-phosphatidyltransferase (rxn10261), EC 2.7.8.5
   CDP-1,2-diisotetradecanoylglycerol + Glycerol-3-phosphate <=> CMP + Diisotetradecanoylphosphatidylglycerophosphate  (cytosol)
   Genes: peg_2296

153. diacylglycerol kinase (n-C16:1) (rxn08298), EC 2.7.1.107
   1,2-Diacyl-sn-glycerol dihexadec-9-enoyl + ATP <=> 1,2-dihexadec-9-enoyl-sn-glycerol 3-phosphate + ADP  (cytosol)
   Genes: peg_2320

154. CDP-diacylglycerol synthetase (n-C16:1) (rxn08310), EC 2.7.7.41
   1,2-dihexadec-9-enoyl-sn-glycerol 3-phosphate + CTP <=> PPi + CDP-1,2-dihexadec-9-enoylglycerol  (cytosol)
   Genes: peg_1046

155. Phosphatidylserine syntase (n-C16:1) (rxn09209), EC 2.7.8.8
   L-Serine + CDP-1,2-dihexadec-9-enoylglycerol => H+ + phosphatidylserine dihexadec-9-enoyl + CMP  (cytosol)
   Genes: peg_439

156. diacylglycerol kinase (n-C16:0) (rxn08297), EC 2.7.1.107
   1,2-Diacyl-sn-glycerol dihexadecanoyl + ATP <=> 1,2-dihexadecanoyl-sn-glycerol 3-phosphate + ADP  (cytosol)
   Genes: peg_2320

157. CDP-diacylglycerol synthetase (n-C16:0) (rxn08309), EC 2.7.7.41
   1,2-dihexadecanoyl-sn-glycerol 3-phosphate + CTP <=> PPi + CDP-1,2-dihexadecanoylglycerol  (cytosol)
   Genes: peg_1046

158. Phosphatidylserine syntase (n-C16:0) (rxn09208), EC 2.7.8.8
   CDP-1,2-dihexadecanoylglycerol + L-Serine => H+ + CMP + phosphatidylserine dihexadecanoyl  (cytosol)
   Genes: peg_439

159. diacylglycerol kinase (n-C18:0) (rxn08299), EC 2.7.1.107
   1,2-Diacyl-sn-glycerol dioctadecanoyl + ATP <=> 1,2-dioctadecanoyl-sn-glycerol 3-phosphate + ADP  (cytosol)
   Genes: peg_2320

160. CDP-diacylglycerol synthetase (n-C18:0) (rxn08311), EC 2.7.7.41
   1,2-dioctadecanoyl-sn-glycerol 3-phosphate + CTP <=> PPi + CDP-1,2-dioctadecanoylglycerol  (cytosol)
   Genes: peg_1046

161. Phosphatidylserine syntase (n-C18:0) (rxn09210), EC 2.7.8.8
   CDP-1,2-dioctadecanoylglycerol + L-Serine => phosphatidylserine dioctadecanoyl + H+ + CMP  (cytosol)
   Genes: peg_439

162. succinate dehyrdogenase (rxn10126)
   Ubiquinone-8 + FADH2 => Ubiquinol-8 + FAD  (cytosol)
   Genes: peg_1069 and peg_1068 and peg_1067 and peg_1070

163. diacylglycerol kinase (n-C12:0) (rxn08294), EC 2.7.1.107
   ATP + 1,2-Diacyl-sn-glycerol didodecanoyl <=> 1,2-didodecanoyl-sn-glycerol 3-phosphate + ADP  (cytosol)
   Genes: peg_2320

164. CDP-diacylglycerol synthetase (n-C12:0) (rxn08306), EC 2.7.7.41
   1,2-didodecanoyl-sn-glycerol 3-phosphate + CTP <=> PPi + CDP-1,2-didodecanoylglycerol  (cytosol)
   Genes: peg_1046

165. Phosphatidylserine syntase (n-C12:0) (rxn09205), EC 2.7.8.8
   CDP-1,2-didodecanoylglycerol + L-Serine => H+ + phosphatidylserine didodecanoyl + CMP  (cytosol)
   Genes: peg_439

166. diacylglycerol kinase (n-C14:1) (rxn08296), EC 2.7.1.107
   ATP + 1,2-Diacyl-sn-glycerol ditetradec-7-enoyl <=> 1,2-ditetradec-7-enoyl-sn-glycerol 3-phosphate + ADP  (cytosol)
   Genes: peg_2320

167. CDP-diacylglycerol synthetase (n-C14:1) (rxn08308), EC 2.7.7.41
   CTP + 1,2-ditetradec-7-enoyl-sn-glycerol 3-phosphate <=> PPi + CDP-1,2-ditetradec-7-enoylglycerol  (cytosol)
   Genes: peg_1046

168. Phosphatidylserine syntase (n-C14:1) (rxn09207), EC 2.7.8.8
   CDP-1,2-ditetradec-7-enoylglycerol + L-Serine => H+ + phosphatidylserine ditetradec-7-enoyl + CMP  (cytosol)
   Genes: peg_439

169. diacylglycerol kinase (n-C14:0) (rxn08295), EC 2.7.1.107
   ATP + 1,2-Diacyl-sn-glycerol ditetradecanoyl <=> ADP + 1,2-ditetradecanoyl-sn-glycerol 3-phosphate  (cytosol)
   Genes: peg_2320

170. CDP-diacylglycerol synthetase (n-C14:0) (rxn08307), EC 2.7.7.41
   CTP + 1,2-ditetradecanoyl-sn-glycerol 3-phosphate <=> PPi + CDP-1,2-ditetradecanoylglycerol  (cytosol)
   Genes: peg_1046

171. Phosphatidylserine syntase (n-C14:0) (rxn09206), EC 2.7.8.8
   CDP-1,2-ditetradecanoylglycerol + L-Serine => H+ + phosphatidylserine ditetradecanoyl + CMP  (cytosol)
   Genes: peg_439

172. D-Amino acid dehydrogenase (rxn08291), EC 1.4.99.1
   H2O + D-Alanine + FAD <=> Pyruvate + FADH2 + NH3  (cytosol)
   Genes: peg_848

173. 2-Acetolactate pyruvate-lyase (carboxylating) (rxn02185), EC 2.2.1.6
   TPP + ALCTT <=> Pyruvate + 2-Hydroxyethyl-ThPP  (cytosol)
   Genes: peg_1814 and peg_1813

174. (S)-2-Aceto-2-hydroxybutanoate pyruvate-lyase (carboxylating) (rxn03194), EC 2.2.1.6
   2-Oxobutyrate + 2-Hydroxyethyl-ThPP <=> TPP + 2-Aceto-2-hydroxybutanoate  (cytosol)
   Genes: peg_1814 and peg_1813

175. guanylate kinase (GMP:dATP) (rxn09562)
   dATP + GMP <=> GDP + dADP  (cytosol)
   Genes: peg_1499

176. Dihydrolipoamide:NAD+ oxidoreductase (rxn01241), EC 1.8.1.4
   NAD + Dihydrolipoamide <=> Lipoamide + H+ + NADH  (cytosol)
   Genes: peg_1544 or peg_865

177. PPTT (rxn03892), EC 2.5.1.-, 2.5.1.33
   Isopentenyldiphosphate + pendp => PPi + all-trans-Hexaprenyl diphosphate  (cytosol)
   Genes: peg_1387 or peg_658

178. trans-hexaprenyltranstransferase (rxn03891), EC 2.5.1.-, 2.5.1.30
   Isopentenyldiphosphate + all-trans-Hexaprenyl diphosphate => PPi + all-trans-Heptaprenyl diphosphate  (cytosol)
   Genes: peg_1387 or peg_658

179. rxn12008, EC 2.5.1.-
   Isopentenyldiphosphate + all-trans-Heptaprenyl diphosphate => PPi + Farnesylfarnesylgeraniol  (cytosol)
   Genes: peg_1387 or peg_658

180. Phospholipase A2 (phosphatidylglycerol, n-C18:0) (periplasm) (rxn09163), EC 3.1.1.4
   H2O + Phosphatidylglycerol dioctadecanoyl <=> H+ + 1-Acyl-sn-glycero-3-phosphoglycerol octadecanoyl + ocdca  (cytosol)
   Genes: GAP

181. Lysophospholipase L1 (2-acylglycerophosphoglycerol, n-C18:0) (periplasm) (rxn08815), EC 3.1.1.5
   H2O + 1-Acyl-sn-glycero-3-phosphoglycerol octadecanoyl <=> H+ + Glycerophosphoglycerol + ocdca  (cytosol)
   Genes: GAP

182. Undecaprenyl-diphospho-N-acetylmuramoyl-(N-acetylglucosamine)- (rxn03406), EC 6.3.1.2
   Undecaprenyl-diphospho-N-acetylmuramoyl-(N-acetylglucosamine)-L-alanyl-D-glutamyl-L-lysyl-D-alanyl-D-alanine + ATP + NH3 => Undecaprenyl-diphospho-N-acetylmuramoyl-(N-acetylglucosamine)-L-alanyl-D-glutaminyl-L-lysyl-D-alanyl-D-alanine + Phosphate + H+ + ADP  (cytosol)
   Genes: peg_1835

183. Adenosine 3',5'-bisphosphate 3'(2')-phosphohydrolase (rxn00137), EC 3.1.3.7
   H2O + Adenosine 3-5-bisphosphate => AMP + Phosphate + H+  (cytosol)
   Genes: peg_187

184. Undecaprenyl-diphospho-N-acetylmuramoyl-(N-acetylglucosamine)- (rxn03409), EC 6.3.1.2
   ATP + Undecaprenyl-diphospho-N-acetylmuramoyl--N-acetylglucosamine-L-ala-D-glu-meso-2-6-diaminopimeloyl-D-ala-D-ala + NH3 => Phosphate + H+ + ADP + Undecaprenyl-diphospho-N-acetylmuramoyl-(N-acetylglucosamine)-L-alanyl-D-glutaminyl-meso-2,6-diaminopimeloyl-D-alanyl-D-alanine  (cytosol)
   Genes: peg_1835

185. LPS heptose kinase I (LPS core synthesis) (rxn08708)
   ATP + heptosyl-heptosyl-kdo2-lipidA <=> ADP + phospho-heptosyl-heptosyl-kdo2-lipidA  (cytosol)
   Genes: INITIAL

186. heptosyltransferase III (LPS core synthesis) (rxn08712)
   ADP-L-glycero-D-manno-heptose + phospho-heptosyl-heptosyl-kdo2-lipidA <=> heptosyl-phospho-heptosyl-heptosyl-kdo2-lipidA + ADP  (cytosol)
   Genes: INITIAL

187. LPS heptose kinase II (LPS core synthesis) (rxn08709)
   heptosyl-phospho-heptosyl-heptosyl-kdo2-lipidA + ATP <=> ADP + phospho-heptosyl-phospho-heptosyl-heptosyl-kdo2-lipidA  (cytosol)
   Genes: INITIAL

188. 3-deoxy-D-manno-octulosonic acid transferase III (LPS core biosynthesis) (rxn08954)
   CMP-KDO + phospho-heptosyl-phospho-heptosyl-heptosyl-kdo2-lipidA <=> kdo-phospho-heptosyl-phospho-heptosyl-heptosyl-kdo2-lipidA + CMP  (cytosol)
   Genes: INITIAL

189. rhamnosyltransferase I (LPS core biosynthesis) (rxn09225)
   dTDP-rhamnose + kdo-phospho-heptosyl-phospho-heptosyl-heptosyl-kdo2-lipidA <=> dTDP + inner core oligosaccharide lipid A  (cytosol)
   Genes: INITIAL

190. NAD kinase (dTTP) (rxn10060), EC 2.7.1.23
   NAD + TTP <=> dTDP + NADP  (cytosol)
   Genes: peg_2076

191. glucosyltransferase I (LPS core synthesis) (rxn08618)
   UDP-glucose + inner core oligosaccharide lipid A <=> UDP + glucosyl-inner core oligosaccharide lipid A  (cytosol)
   Genes: INITIAL

192. galactosyltransferase I (LPS core synthesis) (rxn08583)
   glucosyl-inner core oligosaccharide lipid A + UDP-glucose <=> UDP + galactosyl-glucosyl-inner core oligosaccharide lipid A  (cytosol)
   Genes: INITIAL

193. glucosyltransferase II (LPS core synthesis) (rxn08619)
   UDP-glucose + galactosyl-glucosyl-inner core oligosaccharide lipid A <=> UDP + glucosyl-galactosyl-glucosyl-inner core oligosaccharide lipid A  (cytosol)
   Genes: INITIAL

194. glucosyltransferase III (LPS core synthesis) (rxn08620)
   glucosyl-galactosyl-glucosyl-inner core oligosaccharide lipid A + UDP-glucose <=> glucosyl-glucosyl-galactosyl-glucosyl-inner core oligosaccharide lipid A + UDP  (cytosol)
   Genes: INITIAL

195. heptosyltransferase IV (LPS core synthesis) (rxn08713)
   glucosyl-glucosyl-galactosyl-glucosyl-inner core oligosaccharide lipid A + ADP-L-glycero-D-manno-heptose <=> core oligosaccharide lipid A + ADP  (cytosol)
   Genes: INITIAL

196. NADPH:protein-disulfide oxidoreductase (rxn06526), EC 1.8.1.8
   Protein dithiol + NADP <=> H+ + NADPH + Protein disulfide  (cytosol)
   Genes: peg_617

197. 3-Oxooctodecanoyl-ACP:malonyl-[acyl-carrier-protein] C-acyltransferase (decarboxylating) (rxn05460), EC 2.3.1.0
   H+ + Malonyl-acyl-carrierprotein- + hexadecanoyl-acp => CO2 + ACP + 3-Oxooctodecanoyl-ACP  (cytosol)
   Genes: peg_670 or peg_1635 or peg_1810

198. 3-Hydroxyoctodecanoyl-ACP:NADP+ oxidoreductase (rxn05461), EC 1.1.1.0
   H+ + NADPH + 3-Oxooctodecanoyl-ACP <=> 3-Hydroxyoctodecanoyl-ACP + NADP  (cytosol)
   Genes: peg_668

199. trans-Octodec-2-enoyl-ACP hydro-lyase (rxn05462), EC 4.2.1.0
   3-Hydroxyoctodecanoyl-ACP <=> H2O + trans-Octodec-2-enoyl-ACP  (cytosol)
   Genes: peg_1041

200. rxn04133
   H2O + 5-Hydroxyisourate => CO2 + (S)(+)-Allantoin_C4H6N4O3  (cytosol)
   Genes: none (spontaneous)

201. rxn04132
   H2O + 5-Hydroxyisourate => CO2 + (R)-Allantoin  (cytosol)
   Genes: none (spontaneous)

202. NCAIR synthetase and NCAIR mutase (rxn05229)
   AIR + ATP + H2CO3 => Phosphate + H+ + ADP + 5'-Phosphoribosyl-4-carboxy-5-aminoimidazole  (cytosol)
   Genes: peg_2656 and peg_2655

203. 2-Acetolactate methylmutase (rxn02187), EC 5.4.99.3
   ALCTT <=> 2-Oxo-3-hydroxyisovalerate  (cytosol)
   Genes: peg_1815

204. 8-methyl-nonanoyl-ACP:malonyl-[acyl-carrier-protein] C-acyltransferase (decarboxylating) (rxn05421), EC 2.3.1.0
   8-methyl-nonanoyl-ACP + H+ + Malonyl-acyl-carrierprotein- => CO2 + ACP + 10-methyl-3-oxo-undecanoyl-ACP  (cytosol)
   Genes: peg_670 or peg_1635 or peg_1810

205. 10-methyl-3-oxo-undecanoyl-ACP:NADP+ oxidoreductase (rxn05422), EC 1.1.1.0
   H+ + 10-methyl-3-oxo-undecanoyl-ACP + NADPH <=> 10-methyl-3-hydroxy-undecanoyl-ACP + NADP  (cytosol)
   Genes: peg_668

206. 10-methyl-3-hydroxy-undecanoyl-ACP hydro-lyase (rxn05423), EC 4.2.1.0
   10-methyl-3-hydroxy-undecanoyl-ACP <=> 10-methyl-trans-undec-2-enoyl-ACP + H2O  (cytosol)
   Genes: peg_1041

207. 12-methyl-tridecanoyl-ACP:malonyl-[acyl-carrier-protein] C-acyltransferase (decarboxylating) (rxn05429), EC 2.3.1.0
   H+ + Malonyl-acyl-carrierprotein- + 12-methyl-tridecanoyl-ACP => CO2 + 14-methyl-3-oxo-pentadecanoyl-ACP + ACP  (cytosol)
   Genes: peg_670 or peg_1635 or peg_1810

208. 14-methyl-3-oxo-pentadecanoyl-ACP:NADP+ oxidoreductase (rxn05430), EC 1.1.1.0
   14-methyl-3-oxo-pentadecanoyl-ACP + H+ + NADPH <=> 14-methyl-3-hydroxy-pentadecanoyl-ACP + NADP  (cytosol)
   Genes: peg_668

209. 14-methyl-3-hydroxy-pentadecanoyl-ACP hydro-lyase (rxn05431), EC 4.2.1.0
   14-methyl-3-hydroxy-pentadecanoyl-ACP <=> H2O + 14-methyl-trans-pentadec-2-enoyl-ACP  (cytosol)
   Genes: peg_1041

210. 10-methyl-undecanoyl-ACP:malonyl-[acyl-carrier-protein] C-acyltransferase (decarboxylating) (rxn05425), EC 2.3.1.0
   10-methyl-undecanoyl-ACP + H+ + Malonyl-acyl-carrierprotein- => CO2 + ACP + 12-methyl-3-oxo-tridecanoyl-ACP  (cytosol)
   Genes: peg_670 or peg_1635 or peg_1810

211. 12-methyl-3-oxo-tridecanoyl-ACP:NADP+ oxidoreductase (rxn05426), EC 1.1.1.0
   H+ + 12-methyl-3-oxo-tridecanoyl-ACP + NADPH <=> 12-methyl-3-hydroxy-tridecanoyl-ACP + NADP  (cytosol)
   Genes: peg_668

212. 12-methyl-3-hydroxy-tridecanoyl-ACP hydro-lyase (rxn05427), EC 4.2.1.0
   12-methyl-3-hydroxy-tridecanoyl-ACP <=> H2O + 12-methyl-trans-tridec-2-enoyl-ACP  (cytosol)
   Genes: peg_1041

213. 4a-hydroxytetrahydrobiopterin hydro-lyase (rxn03236), EC 4.2.1.96
   4a-Hydroxytetrahydrobiopterin <=> H2O + Dihydrobiopterin  (cytosol)
   Genes: peg_2588

214. 6-methyl-heptanoyl-ACP:malonyl-[acyl-carrier-protein] C-acyltransferase (decarboxylating) (rxn05417), EC 2.3.1.0
   H+ + Malonyl-acyl-carrierprotein- + 6-methyl-heptanoyl-ACP => CO2 + ACP + 8-methyl-3-oxo-nonanoyl-ACP  (cytosol)
   Genes: peg_670 or peg_1635 or peg_1810

215. 8-methyl-3-oxo-nonanoyl-ACP:NADP+ oxidoreductase (rxn05418), EC 1.1.1.0
   H+ + NADPH + 8-methyl-3-oxo-nonanoyl-ACP <=> 8-methyl-3-hydroxy-nonanoyl-ACP + NADP  (cytosol)
   Genes: peg_668

216. 8-methyl-3-hydroxy-nonanoyl-ACP hydro-lyase (rxn05419), EC 4.2.1.0
   8-methyl-3-hydroxy-nonanoyl-ACP <=> H2O + 8-methyl-trans-non-2-enoyl-ACP  (cytosol)
   Genes: peg_1041

217. 4-methyl-pentanoyl-ACP:malonyl-[acyl-carrier-protein] C-acyltransferase (decarboxylating) (rxn05413), EC 2.3.1.0
   4-methyl-pentanoyl-ACP + H+ + Malonyl-acyl-carrierprotein- => CO2 + ACP + 6-methyl-3-oxo-heptanoyl-ACP  (cytosol)
   Genes: peg_670 or peg_1635 or peg_1810

218. 6-methyl-3-oxo-heptanoyl-ACP:NADP+ oxidoreductase (rxn05414), EC 1.1.1.0
   H+ + NADPH + 6-methyl-3-oxo-heptanoyl-ACP <=> 6-methyl-3-hydroxy-heptanoyl-ACP + NADP  (cytosol)
   Genes: peg_668

219. 6-methyl-3-hydroxy-heptanoyl-ACP hydro-lyase (rxn05415), EC 4.2.1.0
   6-methyl-3-hydroxy-heptanoyl-ACP <=> H2O + 6-methyl-trans-hept-2-enoyl-ACP  (cytosol)
   Genes: peg_1041

220. MECDPDH (rxn05293)
   H+ + NADH + 2-C-methyl-D-erythritol2-4-cyclodiphosphate => NAD + H2O + 1-Hydroxy-2-methyl-2-butenyl 4-diphosphate  (cytosol)
   Genes: peg_2559

221. diacylglycerol kinase (n-C18:1) (rxn08300), EC 2.7.1.107
   ATP + 1,2-Diacyl-sn-glycerol dioctadec-11-enoyl <=> 1,2-dioctadec-11-enoyl-sn-glycerol 3-phosphate + ADP  (cytosol)
   Genes: peg_2320

222. CDP-diacylglycerol synthetase (n-C18:1) (rxn08312), EC 2.7.7.41
   1,2-dioctadec-11-enoyl-sn-glycerol 3-phosphate + CTP <=> CDP-1,2-dioctadec-11-enoylglycerol + PPi  (cytosol)
   Genes: peg_1046

223. Phosphatidylserine syntase (n-C18:1) (rxn09211), EC 2.7.8.8
   CDP-1,2-dioctadec-11-enoylglycerol + L-Serine => H+ + phosphatidylserine dioctadec-11-enoyl + CMP  (cytosol)
   Genes: peg_439

224. DNA synthesis (rxn05294)
   0.8807 TTP + 0.6684 dCTP + 0.884 dATP + 0.6692 dGTP <=> 3.1023 PPi + DNA  (cytosol)
   Genes: peg_2540 and peg_5 and peg_2164 and peg_1773 and peg_2542 and peg_2673 and peg_427 and peg_1 and peg_1282 and peg_204 and peg_2 and peg_917 and peg_1349 and peg_2438 and peg_2437 and peg_2536

225. mRNA synthesis (rxn05295)
   0.9496 GTP + 0.7706 ATP + 0.5853 CTP + 0.6331 UTP <=> 2.9386 PPi + mRNA  (cytosol)
   Genes: peg_2232 and peg_1173 and peg_234 and peg_1961 and peg_1436 and peg_109 and peg_1358 and peg_1346 and peg_2765 and peg_2617 and peg_2616

226. Sulfate adenyltransferase (rxn09240)
   GTP + H2O + ATP + Sulfate <=> GDP + PPi + Phosphate + APS  (cytosol)
   Genes: peg_1497 and peg_1496

227. APSPTi (rxn05256), EC 1.8.4.10
   APS + trdrd => trdox + AMP + Sulfite  (cytosol)
   Genes: peg_1493

228. isohexadecanoyl-Diacylglycerol kinase (rxn10258), EC 2.7.1.107
   ATP + 1,2-Diisohexadecanoyl-sn-glycerol <=> ADP + 1,2-diisohexadecanoyl-sn-glycerol 3-phosphate  (cytosol)
   Genes: peg_2320

229. isohexadecanoyl-phosphatidate cytidylyltransferase (rxn10225), EC 2.7.7.41
   CTP + 1,2-diisohexadecanoyl-sn-glycerol 3-phosphate <=> PPi + CDP-1,2-diisohexadecanoylglycerol  (cytosol)
   Genes: peg_1046

230. isohexadecanoyl-CDPdiacylglycerol-serine O-phosphatidyltransferase (rxn10231), EC 2.7.8.8
   CDP-1,2-diisohexadecanoylglycerol + L-Serine => H+ + Diisohexadecanoylphosphatidylserine + CMP  (cytosol)
   Genes: peg_439

231. anteisopentadecanoyl-Diacylglycerol kinase (rxn10257), EC 2.7.1.107
   ATP + 1,2-Dianteisopentadecanoyl-sn-glycerol <=> 1,2-dianteisopentadecanoyl-sn-glycerol 3-phosphate + ADP  (cytosol)
   Genes: peg_2320

232. anteisopentadecanoyl-phosphatidate cytidylyltransferase (rxn10224), EC 2.7.7.41
   1,2-dianteisopentadecanoyl-sn-glycerol 3-phosphate + CTP <=> PPi + CDP-1,2-dianteisopentadecanoylglycerol  (cytosol)
   Genes: peg_1046

233. anteisopentadecanoyl-CDPdiacylglycerol-serine O-phosphatidyltransferase (rxn10230), EC 2.7.8.8
   CDP-1,2-dianteisopentadecanoylglycerol + L-Serine => Dianteisopentadecanoylphosphatidylserine + H+ + CMP  (cytosol)
   Genes: peg_439

234. isopentadecanoyl-Diacylglycerol kinase (rxn10256), EC 2.7.1.107
   ATP + 1,2-Diisopentadecanoyl-sn-glycerol <=> 1,2-diisopentadecanoyl-sn-glycerol 3-phosphate + ADP  (cytosol)
   Genes: peg_2320

235. isopentadecanoyl-phosphatidate cytidylyltransferase (rxn10223), EC 2.7.7.41
   1,2-diisopentadecanoyl-sn-glycerol 3-phosphate + CTP <=> PPi + CDP-1,2-diisopentadecanoylglycerol  (cytosol)
   Genes: peg_1046

236. isopentadecanoyl-CDPdiacylglycerol-serine O-phosphatidyltransferase (rxn10229), EC 2.7.8.8
   L-Serine + CDP-1,2-diisopentadecanoylglycerol => H+ + Diisopentadecanoylphosphatidylserine + CMP  (cytosol)
   Genes: peg_439

237. isotetradecanoyl-Diacylglycerol kinase (rxn10255), EC 2.7.1.107
   ATP + 1,2-Diisotetradecanoyl-sn-glycerol <=> 1,2-diisotetradecanoyl-sn-glycerol 3-phosphate + ADP  (cytosol)
   Genes: peg_2320

238. isotetradecanoyl-phosphatidate cytidylyltransferase (rxn10222), EC 2.7.7.41
   1,2-diisotetradecanoyl-sn-glycerol 3-phosphate + CTP <=> PPi + CDP-1,2-diisotetradecanoylglycerol  (cytosol)
   Genes: peg_1046

239. isotetradecanoyl-CDPdiacylglycerol-serine O-phosphatidyltransferase (rxn10228), EC 2.7.8.8
   L-Serine + CDP-1,2-diisotetradecanoylglycerol => Diisotetradecanoylphosphatidylserine + H+ + CMP  (cytosol)
   Genes: peg_439

240. aminopeptidase (rxn12638)
   H2O + gly-pro-L => L-Proline + H+ + Glycine  (cytosol)
   Genes: peg_111 or peg_280 or peg_138

241. hydrogen peroxide reductase (thioredoxin) (rxn09296), EC 1.11.1.-
   H2O2 + trdrd => trdox + 2 H2O  (cytosol)
   Genes: peg_2682 or peg_1196 or peg_1979

242. adenylate kinase (Inorganic triphosphate) (rxn10052)
   AMP + H+ + Triphosphate <=> PPi + ADP  (cytosol)
   Genes: peg_275

243. nitric oxide, NADPH2:oxygen oxidoreductase (rxn03991), EC 1.14.12.17
   NADPH + 2 NO + 2 O2 <=> 2 Nitrate + H+ + NADP  (cytosol)
   Genes: peg_53

244. rxn00574
   Nitrate + 2 H+ => Nitrite + H2O  (cytosol)
   Genes: none (spontaneous)

245. nitric oxide, NAD(P)H2:oxygen oxidoreductase (rxn03990), EC 1.14.12.17
   2 NO + 2 O2 + NADH <=> NAD + 2 Nitrate + H+  (cytosol)
   Genes: peg_53

246. Ferredoxin:NADP+ oxidoreductase (rxn05937), EC 1.18.1.2
   H+ + Reducedferredoxin + NADP <=> Oxidizedferredoxin + NADPH  (cytosol)
   Genes: peg_1882

247. 2-octaprenyl-6-methoxyphenol hydroxylase (rxn12224)
   2-Octaprenyl-6-methoxyphenol + O2 => H2O + 2-Octaprenyl-6-methoxy-1,4-benzoquinone  (cytosol)
   Genes: peg_832

248. Acetyl-CoA:carbon-dioxide ligase (ADP-forming) (rxn06673), EC 6.4.1.2
   Carboxybiotin-carboxyl-carrier protein + Acetyl-CoA <=> Holo-[carboxylase] + Malonyl-CoA  (cytosol)
   Genes: peg_1463 and peg_203

249. biotin-carboxyl-carrier-protein:carbon-dioxide ligase (ADP-forming) (rxn06672), EC 6.3.4.14
   Holo-[carboxylase] + ATP + H2CO3 <=> Phosphate + Carboxybiotin-carboxyl-carrier protein + H+ + ADP  (cytosol)
   Genes: peg_1791 and peg_49 and peg_48